Styrene degradation in Streptococcus suis D9
Subsystem of Path2Models BMID000000142756, a genome-scale metabolic model of Streptococcus suis D9. It holds 2 reactions and 1 gene.
The model assigns no subsystems; reactions are grouped by the KEGG pathway of their KEGG reaction, so a group may be only a fragment of its pathway. Arrows are two-way because the pipeline did not curate directions.

reaction | equation | compartment | EC | gene rule | PMID
MNXR706_i: 2-phenylacetamide amidohydrolase | H(+) + H2O + 2-phenylacetamide <=> H(+) + NH4(+) + phenylacetate | intracellular | 3.5.1.4 | SSUD9_0333 | -
MNXR55043_i: R05551 | H2O + acrylamide <=> acrylate + NH4(+) | intracellular | 3.5.1.4, 3.5.1.49 | SSUD9_0333 | -